Cardiolipin Biosynthesis CL(i-12:0/a-13:0/a-15:0/i-16:0)[rac] (SMP0356584)

Organism: Homo sapiens
Category: Metabolite Pathway / Metabolic

Summary:
Cardiolipin (CL) is an important component of the inner mitochondrial membrane where it constitutes about 20% of the total lipid composition. It is essential for the optimal function of numerous enzymes that are involved in mitochondrial energy metabolism (Wikipedia). Cardiolipin biosynthesis occurs mainly in the mitochondria, but there also exists an alternative synthesis route for CDP-diacylglycerol that takes place in the endoplasmic reticulum. This second route may supplement this pathway. All membrane-localized enzymes are coloured dark green in the image. First, dihydroxyacetone phosphate (or glycerone phosphate) from glycolysis is used by the cytosolic enzyme glycerol-3-phosphate dehydrogenase [NAD(+)] to synthesize sn-glycerol 3-phosphate. Second, the mitochondrial outer membrane enzyme glycerol-3-phosphate acyltransferase esterifies an acyl-group to the sn-1 position of sn-glycerol 3-phosphate to form 1-acyl-sn-glycerol 3-phosphate (lysophosphatidic acid or LPA). Third, the enzyme 1-acyl-sn-glycerol-3-phosphate acyltransferase converts LPA into phosphatidic acid (PA or 1,2-diacyl-sn-glycerol 3-phosphate) by esterifying an acyl-group to the sn-2 position of the glycerol backbone. PA is then transferred to the inner mitochondrial membrane to continue cardiolipin synthesis. Fourth, magnesium-dependent phosphatidate cytidylyltransferase catalyzes the conversion of PA into CDP-diacylglycerol. Fifth, CDP-diacylglycerol--glycerol-3-phosphate 3-phosphatidyltransferase synthesizes phosphatidylglycerophosphate (PGP). Sixth, phosphatidylglycerophosphatase and protein-tyrosine phosphatase dephosphorylates PGP to form phosphatidylglycerol (PG). Last, cardiolipin synthase catalyzes the synthesis of cardiolipin by transferring a phosphatidyl group from a second CDP-diacylglycerol to PG. It requires a divalent metal cation cofactor.

Proteins:
Glycerol-3-phosphate dehydrogenase [NAD(+)], cytoplasmic (GPD1, P21695); 1-Acyl-sn-glycerol-3-phosphate acyltransferase epsilon (AGPAT5, Q9NUQ2); Phosphatidate cytidylyltransferase 2 (CDS2, O95674); CDP-diacylglycerol--glycerol-3-phosphate 3-phosphatidyltransferase, mitochondrial (PGS1, Q32NB8); Phosphatidylglycerophosphatase and protein-tyrosine phosphatase 1 (PTPMT1, Q8WUK0); Cardiolipin synthase (CRLS1, Q9UJA2); Glycerol-3-phosphate acyltransferase

Genes in the diagram:
GPAM

Metabolites:
Anteisotridecanoyl-CoA; CDP-DG(a-15:0/i-16:0); CDP-DG(i-12:0/a-13:0); Coenzyme A; Cytidine monophosphate; Cytidine triphosphate; Dihydroxyacetone phosphate; Glycerol 3-phosphate; Hydrogen Ion; Isododecanoyl-CoA; LysoPA(i-12:0/0:0); NAD; NADH; PA(i-12:0/a-13:0); PG(16:0/16:0); PGP(i-12:0/a-13:0); Phosphate; Pyrophosphate; Water

Reactions among these elements:
1. Dihydroxyacetone phosphate + NADH => Glycerol 3-phosphate + NAD; enzyme: Glycerol-3-phosphate dehydrogenase [NAD(+)], cytoplasmic (GPD1)
2. Isododecanoyl-CoA + Glycerol 3-phosphate => Coenzyme A + LysoPA(i-12:0/0:0); enzyme: Glycerol-3-phosphate acyltransferase (GPAM)
3. LysoPA(i-12:0/0:0) + Anteisotridecanoyl-CoA => PA(i-12:0/a-13:0) + Coenzyme A; enzyme: 1-Acyl-sn-glycerol-3-phosphate acyltransferase epsilon (AGPAT5)
4. Cytidine triphosphate + PA(i-12:0/a-13:0) => Pyrophosphate + CDP-DG(i-12:0/a-13:0); enzyme: Phosphatidate cytidylyltransferase 2 (CDS2)
5. CDP-DG(i-12:0/a-13:0) + Glycerol 3-phosphate => PGP(i-12:0/a-13:0) + Cytidine monophosphate; enzyme: CDP-diacylglycerol--glycerol-3-phosphate 3-phosphatidyltransferase, mitochondrial (PGS1)

References:
PMID 16678169, PMID 21173190, PMID 22409430, PMID 16460752, PMID 24549054, PMID 7772607, PMID 14702039, PMID 17974005